One subsystem of Path2Models BMID000000142649, a genome-scale metabolic model of Enterococcus faecalis (strain ATCC 47077 / OG1RF): 2 reactions and 3 genes.
The model assigns no subsystems; reactions are grouped by the KEGG pathway of their KEGG reaction, so a group may be only a fragment of its pathway. Arrows are two-way because the pipeline did not curate directions.

- 2 H(+) + 2 hydrogen peroxide + 2 superoxide + Cinnavalininate ⇌ 2 3-hydroxyanthranilate + 4 dioxygen in the intracellular. R02670 (EC 1.11.1.21, 1.11.1.6), encoded by OG1RF_11314.
- H2O + indole-3-acetamide ⇌ NH4(+) + indole-3-acetate in the intracellular. Indole-3-acetamide amidohydrolase (EC 3.5.1.4), encoded by OG1RF_10473 or OG1RF_12265.

Genes: OG1RF_11314, OG1RF_10473, OG1RF_12265

Subsystem: Tryptophan metabolism